AGORA2 Escherichia coli DEC3F: Lysine metabolism
Organism: Escherichia coli DEC3F
21 reactions and 22 genes.

1. Lysine biosynthesis AAA pathway 2/AcetylCoA to Lysine (ACCOALYS2)
   N2-Acetyl-L-aminoadipyl-delta-phosphate + NADPH => N2-Acetyl-L-aminoadipate semialdehyde + NADP+ + phosphate  (cytosol)
   Genes: WP_000799956.1 or BC72_RS04190

2. N2-(D-1-carboxylethyl)-L-lysine:NADP+ oxidoreductase (L-lysine-forming) (CELYSOR)
   H2O + Lysopine + NADP+ <=> H+ + L-lysine + NADPH + Pyruvate  (cytosol)
   Genes: BC72_RS21150 or WP_001301911.1

3. Lysine 2,3-aminomutase (EC 5.4.3.2) (LYSAM)
   L-lysine <=> (3S)-3,6-Diaminohexanoate  (cytosol)
   Genes: BC72_RS00290

4. lysine decarboxylase (LYSDC), EC 4.1.1.18
   H+ + L-lysine => 1,5-Diaminopentane + CO2  (cytosol)
   Genes: (WP_000978640.1 or WP_001295380.1) or BC72_RS00360 or BC72_RS22020

5. Cadaverine aminotranferase (DAPAT)
   1,5-Diaminopentane + 2-Oxoglutarate => L-glutamate + H2O + H+ + Piperideine  (cytosol)

6. 5-aminopentanoate:2-oxoglutarate aminotransferase (APTNAT), EC 2.6.1.48
   5-Aminopentanoate + 2-Oxoglutarate <=> L-glutamate + 5-Oxopentanoate  (cytosol)

7. succinyldiaminopimelate transaminase (SDPTA), EC 2.6.1.17
   2-Oxoglutarate + N-Succinyl-LL-2,6-diaminoheptanedioate <=> L-glutamate + N-Succinyl-2-L-amino-6-oxoheptanedioate  (cytosol)
   Genes: 868148.3.4446_8.peg

8. glutarate-semialdehyde:NAD+ oxidoreductase (OXPTNDH), EC 1.2.1.20
   H2O + NAD+ + 5-Oxopentanoate <=> Glutarate + 2 H+ + NADH  (cytosol)

9. glutaryl-CoA synthetase (GLCOAS), EC 6.2.1.6
   ATP + CoA + Glutarate => ADP + glutaryl-CoA(5-) + phosphate  (cytosol)

10. Piperideine dehydrogenase (PPRDNDH), EC 1.5.1
   2 H2O + NAD+ + Piperideine => 5-Aminopentanoate + H+ + NADH  (cytosol)

11. Lysine racemase (LYSR)
   L-lysine <=> D-lysine  (cytosol)
   Genes: BC72_RS08965 or BC72_RS01815

12. D-2,6-Diaminohexanoic acid 5,6-aminomutase (DAHAM)
   D-lysine <=> 2,5-Diaminohexanoate  (cytosol)
   Genes: WP_000045277.1

13. 4-hydroxy-tetrahydrodipicolinate synthase (4HTHDS)
   L-Aspartate 4-semialdehyde + Pyruvate <=> 4-hydroxy-tetrahydrodipicolinate + H2O + H+  (cytosol)
   Genes: 868148.3.3606.peg

14. 4-hydroxy-tetrahydrodipicolinate reductase (4HTHDR)
   4-hydroxy-tetrahydrodipicolinate + H+ + NADH <=> H2O + NAD+ + 2,3,4,5-Tetrahydrodipicolinate  (cytosol)
   Genes: 868148.3.343.peg

15. tetrahydrodipicolinate succinylase (THDPS), EC 2.3.1.117
   H2O + Succinyl-CoA + 2,3,4,5-Tetrahydrodipicolinate => CoA + N-Succinyl-2-L-amino-6-oxoheptanedioate  (cytosol)
   Genes: 868148.3.482.peg

16. N-acetyl-L,L-diaminopimelate deacetylase (DAPDA), EC 3.5.1.47
   H2O + N6-Acetyl-LL-2,6-diaminoheptanedioate <=> LL-2,6-Diaminoheptanedioate + Acetate  (cytosol)
   Genes: 868148.3.4882_17.peg

17. diaminopimelate epimerase (DAPE), EC 5.1.1.7
   LL-2,6-Diaminoheptanedioate <=> meso-2,6-Diaminoheptanedioate  (cytosol)
   Genes: WP_001160654.1 or BC72_RS01995

18. diaminopimelate decarboxylase (DAPDC), EC 4.1.1.20
   meso-2,6-Diaminoheptanedioate + H+ => CO2 + L-lysine  (cytosol)
   Genes: 868148.3.3296_21.peg

19. HMR 6975 (HMR_6975), EC 2.1.1.43
   S-Adenosyl-L-methionine + Peptidyl-L-lysine => Protein N6-Methyl-L-Lysine + S-Adenosyl-L-homocysteine  (cytosol)
   Genes: BC72_RS09490

20. S-Adenosyl-L-Methionine:Cytochrome-C-L-Lysine N6-Methyltransferase (HMR_6976), EC 2.1.1.43
   Protein N6-Methyl-L-Lysine + S-Adenosyl-L-methionine => Protein N6,N6-dimethyl-L-lysine + S-Adenosyl-L-homocysteine  (cytosol)
   Genes: BC72_RS09490

21. succinyl-diaminopimelate desuccinylase (SDPDS), EC 3.5.1.18
   H2O + N-Succinyl-LL-2,6-diaminoheptanedioate => LL-2,6-Diaminoheptanedioate + Succinate  (cytosol)
   Genes: 868148.3.3599.peg